One subsystem of EMBL GEMs Variovorax paradoxus EPS, a genome-scale metabolic model of Variovorax paradoxus EPS: 4 reactions and 8 genes.
The model file names no subsystems; reactions are grouped by the subsystem or pathway that their identifiers have in BiGG, VMH, KEGG or MetaCyc, so a group may be only a fragment of its pathway.

- Glycolate + O2 → Glyoxylate + Hydrogen peroxide in the cytosol. Glycolate oxidase (EC 1.1.3.15), encoded by WP_041943964.1 or (WP_013538694.1 and WP_013538695.1 and WP_013538696.1).
- Glyoxylate + H2O + NAD+ → 2 H+ + NADH + Oxalate in the cytosol. Glyoxylate oxidase, encoded by WP_013539547.1 or WP_013540750.1.
- Glyoxylate + L-Serine ⇌ Glycine + Hydroxypyruvate in the cytosol. Serine-glyoxilate aminotransferase (EC 2.6.1.45), encoded by WP_013540181.1.
- Glycine + H2O + O2 → Glyoxylate + Hydrogen peroxide + Ammonium in the cytosol. Glycine oxidase (EC 1.4.3.19, 1.4.3.3), encoded by WP_013539085.1.

Subsystem: Glyoxylate and dicarboxylate metabolism